Model Exported from COBRA Toolbox (emilpaulitz/PCM): Selenocompound metabolism
Organism: an organism or community that the file does not name
5 reactions and 9 genes.

- 3 NADPH + 5 H+, proton + Selenite => 3 H2O, water + 3 NADP+ + Hydrogen selenide in the chloroplast. hydrogen selenide:NADP+ oxidoreductase (EC 1.8.1.9), encoded by LOC112273513 or LOC112276002.
- 3 H2O, water + 6 Oxidized ferredoxin + Hydrogen selenide <=> 8 H+, proton + 6 Reduced ferredoxin + Selenite in the chloroplast. Hydrogen-sulfide:ferredoxin oxidoreductase (EC 1.8.7.1), encoded by LOC112278854 or LOC112278915 or LOC112280391.
- Adenosine 5-triphosphate + H+, proton + Selenate => Diphosphate, Pyrophosphate + Adenylyl selenate in the chloroplast. ATP:selenate adenylyltransferase (EC 2.7.7.4), encoded by LOC112273519 or LOC112276214. Imported from aragem model, gpr from Uniprot
- 2 NADPH + 2 H+, proton + Methylselenic acid <=> 2 H2O, water + 2 NADP+ + Methaneselenol in the chloroplast. methaneselenol:NADP+ oxidoreductase (EC 1.8.1.9), encoded by LOC112273513 or LOC112276002.
- O-Acetyl-L-serine + Hydrogen selenide => Acetate + H+, proton + L-Selenocysteine in the chloroplast. O3-Acetyl-L-serine acetate-lyase (adding hydrogen sulfide) (EC 2.5.1.47), encoded by LOC112274661 or LOC112295490.

Genes: LOC112273513, LOC112276002, LOC112278854, LOC112278915, LOC112280391, LOC112274661, LOC112295490, LOC112273519, LOC112276214